Psychrobacter_sp_A19_bc63_testmultiplegenomes (TheMEMOLab/SalmonMicrobialGenomeAtlas_SMGA): beta-Alanine metabolism
Organism: an organism or community that the file does not name
4 reactions and 8 genes.
The model file names no subsystems; reactions are grouped by the subsystem or pathway that their identifiers have in BiGG, VMH, KEGG or MetaCyc, so a group may be only a fragment of its pathway.

1. L aspartate 1 carboxy lyase beta alanine forming (R_rxn00346), EC 4.1.1.11, 4.1.1.15
   H+ + L-Aspartate => CO2 + Beta-Alanine  (cytosol)
   Genes: Psychrobacter_sp._A19_bc63__testmultiplegenomes.RAST.CDS.116

2. 3 aminopropanal NAD plus oxidoreductase (R_rxn00653), EC 1.2.1.-, 1.2.1.19, 1.2.1.3
   2 H+ + NADH + Beta-Alanine <=> H2O + NAD+ + Beta-Aminopropion aldehyde  (cytosol)
   Genes: Psychrobacter_sp._A19_bc63__testmultiplegenomes.RAST.CDS.1436 or Psychrobacter_sp._A19_bc63__testmultiplegenomes.RAST.CDS.3160 or Psychrobacter_sp._A19_bc63__testmultiplegenomes.RAST.CDS.1212 or Psychrobacter_sp._A19_bc63__testmultiplegenomes.RAST.CDS.2490

3. Pantoate beta alanine ligase AMP forming (R_rxn01791), EC 6.3.2.1
   ATP + Beta-Alanine + pant_R => 2 H+ + Diphosphate + AMP + pnto_R  (cytosol)
   Genes: Psychrobacter_sp._A19_bc63__testmultiplegenomes.RAST.CDS.25

4. 3 Oxopropanoate NAD plus oxidoreductase decarboxylating CoA acetylating (R_rxn00501), EC 1.2.1.18, 1.2.1.27
   NAD+ + CoA + Malonate semialdehyde <=> CO2 + NADH + Acetyl-CoA  (cytosol)
   Genes: Psychrobacter_sp._A19_bc63__testmultiplegenomes.RAST.CDS.1454 or Psychrobacter_sp._A19_bc63__testmultiplegenomes.RAST.CDS.896